Transport, Inner Membrane in Achromobacter xylosoxidans (part 1 of 2)
Subsystem of Achromobacter xylosoxidans GCA_001299335.1 (cristalzucsd/Achromobacter_xylosoxidans), a genome-scale metabolic model of Achromobacter xylosoxidans. It holds 258 reactions and 213 genes.
The model file names no subsystems; reactions are grouped by the subsystem or pathway that their identifiers have in BiGG, VMH, KEGG or MetaCyc, so a group may be only a fragment of its pathway.

1. Sucrose transport via PEP:Pyr  (periplasm)
   Phosphoenolpyruvate [cytoplasm] + Sucrose [periplasm] => Pyruvate [cytoplasm] + Sucrose 6-phosphate [cytoplasm]
   Genes: G_CUK05486__46__1 [CUK05486.1]

2. Pyruvate reversible transport via proton symport (periplasm)
   Pyruvate [periplasm] + H+ [periplasm] <=> H+ [cytoplasm] + Pyruvate [cytoplasm]

3. Taurine transport via ABC system (periplasm), EC 3.6.3.36
   ATP [cytoplasm] + H2O [cytoplasm] + Taurine [periplasm] => H+ [cytoplasm] + ADP [cytoplasm] + Phosphate [cytoplasm] + Taurine [cytoplasm]
   Genes: G_CUK15537__46__1 [CUK15537.1] or G_CUK15525__46__1 [CUK15525.1] or G_CUJ93704__46__1 [CUJ93704.1] or G_CUK06741__46__1 [CUK06741.1] or G_CUK06735__46__1 [CUK06735.1]

4. 2-oxoglutarate reversible transport via symport (periplasm)
   H+ [periplasm] + 2-Oxoglutarate [periplasm] <=> 2-Oxoglutarate [cytoplasm] + H+ [cytoplasm]
   Genes: G_CUJ94671__46__1 [CUJ94671.1] or G_CUJ94671__46__1 [CUJ94671.1] or G_CUK01620__46__1 [CUK01620.1]

5. L-threonine transport via ABC system (periplasm)
   ATP [cytoplasm] + L-Threonine [periplasm] + H2O [cytoplasm] => L-Threonine [cytoplasm] + H+ [cytoplasm] + ADP [cytoplasm] + Phosphate [cytoplasm]
   Genes: (G_CUJ86946__46__1 [CUJ86946.1] or G_CUK20660__46__1 [CUK20660.1] or G_CUK20660__46__1 [CUK20660.1] or G_CUK08982__46__1 [CUK08982.1] or G_CUJ95250__46__1 [CUJ95250.1] or G_CUJ99779__46__1 [CUJ99779.1] or G_CUK00025__46__1 [CUK00025.1]) and (G_CUK20666__46__1 [CUK20666.1] or G_CUK08978__46__1 [CUK08978.1] or G_CUJ95241__46__1 [CUJ95241.1] or G_CUK18754__46__1 [CUK18754.1] or G_CUJ99772__46__1 [CUJ99772.1] or G_CUK00018__46__1 [CUK00018.1]) and (G_CUK20672__46__1 [CUK20672.1] or G_CUJ95234__46__1 [CUJ95234.1] or G_CUJ99768__46__1 [CUJ99768.1]) and (G_CUK20676__46__1 [CUK20676.1] or G_CUJ95228__46__1 [CUJ95228.1] or G_CUJ99761__46__1 [CUJ99761.1]) and (G_CUK20682__46__1 [CUK20682.1] or G_CUK09420__46__1 [CUK09420.1])

6. Trehalose transport via PEP:Pyr PTS (periplasm), EC 2.7.1.69
   Phosphoenolpyruvate [cytoplasm] + Trehalose [periplasm] => Alpha,alpha'-Trehalose 6-phosphate [cytoplasm] + Pyruvate [cytoplasm]
   Genes: G_CUK08385__46__1 [CUK08385.1]

7. L-valine transport via ABC system (periplasm)
   L-Valine [periplasm] + ATP [cytoplasm] + H2O [cytoplasm] => H+ [cytoplasm] + ADP [cytoplasm] + Phosphate [cytoplasm] + L-Valine [cytoplasm]
   Genes: (G_CUJ86946__46__1 [CUJ86946.1] or G_CUK20660__46__1 [CUK20660.1] or G_CUK20660__46__1 [CUK20660.1] or G_CUK08982__46__1 [CUK08982.1] or G_CUJ95250__46__1 [CUJ95250.1] or G_CUJ99779__46__1 [CUJ99779.1] or G_CUK00025__46__1 [CUK00025.1]) and (G_CUK20666__46__1 [CUK20666.1] or G_CUK08978__46__1 [CUK08978.1] or G_CUJ95241__46__1 [CUJ95241.1] or G_CUK18754__46__1 [CUK18754.1] or G_CUJ99772__46__1 [CUJ99772.1] or G_CUK00018__46__1 [CUK00018.1]) and (G_CUK20672__46__1 [CUK20672.1] or G_CUJ95234__46__1 [CUJ95234.1] or G_CUJ99768__46__1 [CUJ99768.1]) and (G_CUK20676__46__1 [CUK20676.1] or G_CUJ95228__46__1 [CUJ95228.1] or G_CUJ99761__46__1 [CUJ99761.1]) and (G_CUK20682__46__1 [CUK20682.1] or G_CUK09420__46__1 [CUK09420.1])

8. L-threonine  via sodium symport (periplasm)
   Sodium [periplasm] + L-Threonine [periplasm] => L-Threonine [cytoplasm] + Sodium [cytoplasm]
   Genes: G_CUK07263__46__1 [CUK07263.1]

9. Acetoacetate transport via proton symport  (periplasm)
   H+ [periplasm] + Acetoacetate [periplasm] <=> H+ [cytoplasm] + Acetoacetate [cytoplasm]
   Genes: G_CUJ99892__46__1 [CUJ99892.1]

10. N-acetyl-D-mannosamine transport via PTS  (periplasm)
   Phosphoenolpyruvate [cytoplasm] + N-Acetyl-D-mannosamine [periplasm] => N-Acetyl-D-mannosamine 6-phosphate [cytoplasm] + Pyruvate [cytoplasm]

11. Na+/Acetate symport (periplasm)
   Sodium [periplasm] + Acetate [periplasm] => Acetate [cytoplasm] + Sodium [cytoplasm]
   Genes: G_CUJ83208__46__1 [CUJ83208.1]

12. Acetate reversible transport via proton symport (periplasm)
   H+ [periplasm] + Acetate [periplasm] <=> Acetate [cytoplasm] + H+ [cytoplasm]
   Genes: G_CUJ89085__46__1 [CUJ89085.1]

13. Adenine transport via proton symport (reversible) (periplasm)
   H+ [periplasm] + Adenine [periplasm] <=> H+ [cytoplasm] + Adenine [cytoplasm]
   Genes: G_CUJ92626__46__1 [CUJ92626.1] or G_CUK08707__46__1 [CUK08707.1] or G_CUK08707__46__1 [CUK08707.1]

14. CO2 transporter via diffusion (periplasm)
   CO2 [periplasm] <=> CO2 [cytoplasm]
   Genes: none (spontaneous)

15. L-alanine transport via ABC system (periplasm)
   ATP [cytoplasm] + H2O [cytoplasm] + L-Alanine [periplasm] => H+ [cytoplasm] + ADP [cytoplasm] + Phosphate [cytoplasm] + L-Alanine [cytoplasm]
   Genes: (G_CUJ86946__46__1 [CUJ86946.1] or G_CUK20660__46__1 [CUK20660.1] or G_CUK20660__46__1 [CUK20660.1] or G_CUK08982__46__1 [CUK08982.1] or G_CUJ95250__46__1 [CUJ95250.1] or G_CUJ99779__46__1 [CUJ99779.1] or G_CUK00025__46__1 [CUK00025.1]) and (G_CUK20666__46__1 [CUK20666.1] or G_CUK08978__46__1 [CUK08978.1] or G_CUJ95241__46__1 [CUJ95241.1] or G_CUK18754__46__1 [CUK18754.1] or G_CUJ99772__46__1 [CUJ99772.1] or G_CUK00018__46__1 [CUK00018.1]) and (G_CUK20672__46__1 [CUK20672.1] or G_CUJ95234__46__1 [CUJ95234.1] or G_CUJ99768__46__1 [CUJ99768.1]) and (G_CUK20676__46__1 [CUK20676.1] or G_CUJ95228__46__1 [CUJ95228.1] or G_CUJ99761__46__1 [CUJ99761.1]) and (G_CUK20682__46__1 [CUK20682.1] or G_CUK09420__46__1 [CUK09420.1])

16. L-aspartate transport via ABC system (periplasm), EC 3.6.3.21
   ATP [cytoplasm] + L-Aspartate [periplasm] + H2O [cytoplasm] => H+ [cytoplasm] + L-Aspartate [cytoplasm] + ADP [cytoplasm] + Phosphate [cytoplasm]
   Genes: (G_CUK22288__46__1 [CUK22288.1] or G_CUK23406__46__1 [CUK23406.1]) and (G_CUK22298__46__1 [CUK22298.1] or G_CUK23399__46__1 [CUK23399.1] or G_CUK05600__46__1 [CUK05600.1] or G_CUJ89278__46__1 [CUJ89278.1] or G_CUJ92641__46__1 [CUJ92641.1] or G_CUK00804__46__1 [CUK00804.1]) and (G_CUK22293__46__1 [CUK22293.1] or G_CUK23402__46__1 [CUK23402.1] or G_CUJ93046__46__1 [CUJ93046.1] or G_CUK06859__46__1 [CUK06859.1]) and G_CUK22284__46__1 [CUK22284.1]

17. L-aspartate uptake via facillitated diffusion
   L-Aspartate [periplasm] <=> L-Aspartate [cytoplasm]
   Genes: G_CUK18759__46__1 [CUK18759.1]

18. L-aspartate transport in via proton symport (periplasm)
   H+ [periplasm] + L-Aspartate [periplasm] => H+ [cytoplasm] + L-Aspartate [cytoplasm]
   Genes: G_CUK23076__46__1 [CUK23076.1]

19. Guanine transport via diffusion (periplasm)
   Guanine [periplasm] <=> Guanine [cytoplasm]
   Genes: G_CUK08707__46__1 [CUK08707.1]

20. Aspartate transport via proton symport (2 H) (periplasm)
   2 H+ [periplasm] + L-Aspartate [periplasm] => 2 H+ [cytoplasm] + L-Aspartate [cytoplasm]
   Genes: G_CUK23076__46__1 [CUK23076.1]

21. Hypoxanthine transport (periplasm)
   Hypoxanthine [periplasm] <=> Hypoxanthine [cytoplasm]
   Genes: G_CUK08707__46__1 [CUK08707.1]

22. Nicotinic acid uptake (periplasm)
   Nicotinate [periplasm] => Nicotinate [cytoplasm]

23. Carnitine/butyrobetaine antiporter (periplasm)
   Gamma-butyrobetaine [cytoplasm] + L-Carnitine [periplasm] => Gamma-butyrobetaine [periplasm] + L-Carnitine [cytoplasm]
   Genes: G_CUJ84088__46__1 [CUJ84088.1]

24. Fumarate transport via proton symport (2 H) (periplasm)
   Fumarate [periplasm] + 2 H+ [periplasm] => 2 H+ [cytoplasm] + Fumarate [cytoplasm]
   Genes: G_CUK23076__46__1 [CUK23076.1]

25. Fumarate transport via diffusion in (periplasm)
   Fumarate [periplasm] <=> Fumarate [cytoplasm]
   Genes: G_CUK18759__46__1 [CUK18759.1]

26. Succinate:fumarate antiporter (periplasm)
   Fumarate [periplasm] + Succinate [cytoplasm] <=> Succinate [periplasm] + Fumarate [cytoplasm]

27. Succinate transport via proton symport (2 H) (periplasm)
   2 H+ [periplasm] + Succinate [periplasm] => 2 H+ [cytoplasm] + Succinate [cytoplasm]
   Genes: G_CUK23076__46__1 [CUK23076.1] or G_CUJ89365__46__1 [CUJ89365.1]

28. Tartrate/succinate antiporter (periplasm)
   L-tartrate [periplasm] + Succinate [cytoplasm] <=> L-tartrate [cytoplasm] + Succinate [periplasm]
   Genes: G_CUK01081__46__1 [CUK01081.1]

29. Succinate:malate antiporter (periplasm)
   L-Malate [periplasm] + Succinate [cytoplasm] <=> Succinate [periplasm] + L-Malate [cytoplasm]

30. Succinate transport via diffusion in (periplasm)
   Succinate [periplasm] <=> Succinate [cytoplasm]
   Genes: G_CUK18759__46__1 [CUK18759.1]

31. Citrate transport via succinate antiport (periplasm)
   Citrate [periplasm] + Succinate [cytoplasm] => Succinate [periplasm] + Citrate [cytoplasm]
   Genes: G_CUK01081__46__1 [CUK01081.1]

32. Cytosine transport in via proton symport (periplasm)
   H+ [periplasm] + Cytosine [periplasm] => H+ [cytoplasm] + Cytosine [cytoplasm]

33. Acetaldehyde reversible transport (periplasm)
   Acetaldehyde [periplasm] <=> Acetaldehyde [cytoplasm]
   Genes: none (spontaneous)

34. 2-dehydro-3-deoxy-D-gluconate transport via proton symport, reversible (periplasm)
   H+ [periplasm] + 2-Dehydro-3-deoxy-D-gluconate [periplasm] <=> 2-Dehydro-3-deoxy-D-gluconate [cytoplasm] + H+ [cytoplasm]
   Genes: G_CUK03274__46__1 [CUK03274.1]

35. Butanesulfonate transport via ABC system (periplasm)
   ATP [cytoplasm] + Butanesulfonate [periplasm] + H2O [cytoplasm] => H+ [cytoplasm] + ADP [cytoplasm] + Phosphate [cytoplasm] + Butanesulfonate [cytoplasm]
   Genes: (G_CUK16755__46__1 [CUK16755.1] and G_CUK16727__46__1 [CUK16727.1] and G_CUK16715__46__1 [CUK16715.1]) or (G_CUK15537__46__1 [CUK15537.1] and G_CUK15525__46__1 [CUK15525.1] and (G_CUK15530__46__1 [CUK15530.1] or G_CUK15530__46__1 [CUK15530.1]))

36. Butyrate transport via proton symport, reversible (periplasm)
   H+ [periplasm] + Butyrate (n-C4:0) [periplasm] <=> H+ [cytoplasm] + Butyrate (n-C4:0) [cytoplasm]
   Genes: G_CUJ99892__46__1 [CUJ99892.1]

37. Enterochelin transport (secretion)
   H+ [periplasm] + Enterochelin [cytoplasm] => H+ [cytoplasm] + Enterochelin [periplasm]
   Genes: G_CUK11205__46__1 [CUK11205.1]

38. Sulfoacetate transport via ABC system (periplasm)
   ATP [cytoplasm] + Sulfoacetate [periplasm] + H2O [cytoplasm] => H+ [cytoplasm] + Sulfoacetate [cytoplasm] + ADP [cytoplasm] + Phosphate [cytoplasm]
   Genes: (G_CUK16755__46__1 [CUK16755.1] and G_CUK16727__46__1 [CUK16727.1] and G_CUK16715__46__1 [CUK16715.1]) or G_CUK06741__46__1 [CUK06741.1] or G_CUK06735__46__1 [CUK06735.1]

39. L-carnitine/D-carnitine antiporter (periplasm)
   L-Carnitine [periplasm] + D-Carnitine [cytoplasm] => D-Carnitine [periplasm] + L-Carnitine [cytoplasm]
   Genes: G_CUJ84088__46__1 [CUJ84088.1]

40. Phenylacetaldehyde reversible transport via proton symport (periplasm)
   H+ [periplasm] + Phenylacetaldehyde [periplasm] <=> H+ [cytoplasm] + Phenylacetaldehyde [cytoplasm]

41. Isethionate transport via ABC system (periplasm)
   Isethionic acid [periplasm] + ATP [cytoplasm] + H2O [cytoplasm] => H+ [cytoplasm] + ADP [cytoplasm] + Phosphate [cytoplasm] + Isethionic acid [cytoplasm]
   Genes: (G_CUK15537__46__1 [CUK15537.1] and G_CUK15525__46__1 [CUK15525.1] and (G_CUK15530__46__1 [CUK15530.1] or G_CUK15530__46__1 [CUK15530.1])) or (G_CUK16755__46__1 [CUK16755.1] and G_CUK16727__46__1 [CUK16727.1] and G_CUK16715__46__1 [CUK16715.1]) or G_CUK06741__46__1 [CUK06741.1]

42. Na+/myo-inositol symporter (periplasm)
   Sodium [periplasm] + Myo-Inositol [periplasm] => Myo-Inositol [cytoplasm] + Sodium [cytoplasm]

43. Methanesulfonate transport via ABC system (periplasm)
   ATP [cytoplasm] + H2O [cytoplasm] + Methanesulfonate [periplasm] => H+ [cytoplasm] + ADP [cytoplasm] + Phosphate [cytoplasm] + Methanesulfonate [cytoplasm]
   Genes: (G_CUK16755__46__1 [CUK16755.1] and G_CUK16727__46__1 [CUK16727.1] and G_CUK16715__46__1 [CUK16715.1]) or G_CUK06735__46__1 [CUK06735.1] or G_CUK06741__46__1 [CUK06741.1]

44. Formaldehyde transport via diffusion (periplasm)
   Formaldehyde [periplasm] <=> Formaldehyde [cytoplasm]
   Genes: none (spontaneous)

45. Shikimate transport in via proton symport (periplasm)
   H+ [periplasm] + Shikimate [periplasm] => H+ [cytoplasm] + Shikimate [cytoplasm]
   Genes: G_CUJ98334__46__1 [CUJ98334.1]

46. L-lactate reversible transport via proton symport (periplasm)
   H+ [periplasm] + L-Lactate [periplasm] <=> H+ [cytoplasm] + L-Lactate [cytoplasm]

47. Malate transport via proton symport (2 H) (periplasm)
   2 H+ [periplasm] + L-Malate [periplasm] => 2 H+ [cytoplasm] + L-Malate [cytoplasm]
   Genes: G_CUK23076__46__1 [CUK23076.1]

48. Malate transport via proton symport (3 H) (periplasm)
   3 H+ [periplasm] + L-Malate [periplasm] => 3 H+ [cytoplasm] + L-Malate [cytoplasm]
   Genes: G_CUJ81447__46__1 [CUJ81447.1] or G_CUK01468__46__1 [CUK01468.1] or G_CUJ81628__46__1 [CUJ81628.1] or G_CUK10881__46__1 [CUK10881.1] or G_CUK15693__46__1 [CUK15693.1]

49. NMN permease (periplasm)
   NMN [periplasm] => NMN [cytoplasm]
   Genes: G_CUJ97861__46__1 [CUJ97861.1] or G_CUJ86270__46__1 [CUJ86270.1]

50. Pantothenate sodium symporter (periplasm)
   (R)-Pantothenate [periplasm] + Sodium [periplasm] => (R)-Pantothenate [cytoplasm] + Sodium [cytoplasm]

51. D-methionine transport via ABC system (periplasm)
   ATP [cytoplasm] + H2O [cytoplasm] + D-Methionine [periplasm] => H+ [cytoplasm] + D-Methionine [cytoplasm] + ADP [cytoplasm] + Phosphate [cytoplasm]
   Genes: ((G_CUK16705__46__1 [CUK16705.1] or G_CUK16750__46__1 [CUK16750.1] or G_CUK21131__46__1 [CUK21131.1] or G_CUK20582__46__1 [CUK20582.1] or G_CUJ94136__46__1 [CUJ94136.1] or G_CUK00171__46__1 [CUK00171.1] or G_CUK01052__46__1 [CUK01052.1]) and (G_CUK16738__46__1 [CUK16738.1] or G_CUK21143__46__1 [CUK21143.1] or G_CUK21143__46__1 [CUK21143.1])) or G_CUK16745__46__1 [CUK16745.1] or G_CUK21137__46__1 [CUK21137.1] or G_CUJ94152__46__1 [CUJ94152.1]

52. L-idonate transport via proton symport, reversible (periplasm), EC 3.6.3
   H+ [periplasm] + L-Idonate [periplasm] <=> H+ [cytoplasm] + L-Idonate [cytoplasm]
   Genes: G_CUK10803__46__1 [CUK10803.1]

53. L-isoleucine transport via ABC system (periplasm)
   ATP [cytoplasm] + L-Isoleucine [periplasm] + H2O [cytoplasm] => H+ [cytoplasm] + ADP [cytoplasm] + Phosphate [cytoplasm] + L-Isoleucine [cytoplasm]
   Genes: (G_CUJ86946__46__1 [CUJ86946.1] or G_CUK20660__46__1 [CUK20660.1] or G_CUK20660__46__1 [CUK20660.1] or G_CUK08982__46__1 [CUK08982.1] or G_CUJ95250__46__1 [CUJ95250.1] or G_CUJ99779__46__1 [CUJ99779.1] or G_CUK00025__46__1 [CUK00025.1]) and (G_CUK20666__46__1 [CUK20666.1] or G_CUK08978__46__1 [CUK08978.1] or G_CUJ95241__46__1 [CUJ95241.1] or G_CUK18754__46__1 [CUK18754.1] or G_CUJ99772__46__1 [CUJ99772.1] or G_CUK00018__46__1 [CUK00018.1]) and (G_CUK20672__46__1 [CUK20672.1] or G_CUJ95234__46__1 [CUJ95234.1] or G_CUJ99768__46__1 [CUJ99768.1]) and (G_CUK20676__46__1 [CUK20676.1] or G_CUJ95228__46__1 [CUJ95228.1] or G_CUJ99761__46__1 [CUJ99761.1]) and (G_CUK20682__46__1 [CUK20682.1] or G_CUK09420__46__1 [CUK09420.1])

54. Indole transport via proton symport, irreversible (periplasm)
   H+ [cytoplasm] + Indole [cytoplasm] => H+ [periplasm] + Indole [periplasm]
   Genes: G_CUJ99183__46__1 [CUJ99183.1] and G_CUJ99178__46__1 [CUJ99178.1] and G_CUK17718__46__1 [CUK17718.1]

55. L-proline transport via ABC system (periplasm)
   ATP [cytoplasm] + L-Proline [periplasm] + H2O [cytoplasm] => H+ [cytoplasm] + ADP [cytoplasm] + Phosphate [cytoplasm] + L-Proline [cytoplasm]
   Genes: G_CUK18678__46__1 [CUK18678.1] and G_CUK18682__46__1 [CUK18682.1]

56. Putrescine transport via ABC system (periplasm), EC 3.6.3.31
   Putrescine [periplasm] + ATP [cytoplasm] + H2O [cytoplasm] => H+ [cytoplasm] + ADP [cytoplasm] + Phosphate [cytoplasm] + Putrescine [cytoplasm]
   Genes: (G_CUJ87533__46__1 [CUJ87533.1] and G_CUJ87539__46__1 [CUJ87539.1] and G_CUJ87527__46__1 [CUJ87527.1] and G_CUJ87546__46__1 [CUJ87546.1]) or (G_CUJ88614__46__1 [CUJ88614.1] and (G_CUJ88619__46__1 [CUJ88619.1] or G_CUK08883__46__1 [CUK08883.1]) and G_CUJ88626__46__1 [CUJ88626.1] and G_CUJ88624__46__1 [CUJ88624.1])

57. Putrescine/ornithine antiporter (periplasm)
   Putrescine [periplasm] + Ornithine [cytoplasm] <=> Ornithine [periplasm] + Putrescine [cytoplasm]
   Genes: G_CUJ81094__46__1 [CUJ81094.1]

58. Ornithine transport via ABC system (periplasm), EC 3.6.3.21
   ATP [cytoplasm] + Ornithine [periplasm] + H2O [cytoplasm] => H+ [cytoplasm] + ADP [cytoplasm] + Phosphate [cytoplasm] + Ornithine [cytoplasm]
   Genes: G_CUJ95375__46__1 [CUJ95375.1] and G_CUK19176__46__1 [CUK19176.1] and G_CUK19179__46__1 [CUK19179.1]

59. L-carnitine transport via ABC system (periplasm)
   ATP [cytoplasm] + L-Carnitine [periplasm] + H2O [cytoplasm] => H+ [cytoplasm] + ADP [cytoplasm] + Phosphate [cytoplasm] + L-Carnitine [cytoplasm]
   Genes: G_CUK18678__46__1 [CUK18678.1] and G_CUK18682__46__1 [CUK18682.1]

60. Crotonobetaine transport via ABC system (periplasm)
   Crotonobetaine [periplasm] + ATP [cytoplasm] + H2O [cytoplasm] => H+ [cytoplasm] + Crotonobetaine [cytoplasm] + ADP [cytoplasm] + Phosphate [cytoplasm]
   Genes: (G_CUK18706__46__1 [CUK18706.1] or G_CUJ84589__46__1 [CUJ84589.1]) and G_CUK18678__46__1 [CUK18678.1]

61. D-fructuronate transport via proton symport, reversible (periplasm)
   H+ [periplasm] + D-Fructuronate [periplasm] <=> H+ [cytoplasm] + D-Fructuronate [cytoplasm]
   Genes: G_CUK10803__46__1 [CUK10803.1]

62. S-methylmethionine permease (periplasm)
   H+ [periplasm] + S-Methyl-L-methionine [periplasm] => H+ [cytoplasm] + S-Methyl-L-methionine [cytoplasm]
   Genes: G_CUK09122__46__1 [CUK09122.1]

63. Glycolate transport via sodium symport (periplasm)
   Sodium [periplasm] + Glycolate [periplasm] => Glycolate [cytoplasm] + Sodium [cytoplasm]
   Genes: G_CUJ83208__46__1 [CUJ83208.1]

64. Glycolate transport via proton symport, reversible (periplasm)
   H+ [periplasm] + Glycolate [periplasm] <=> H+ [cytoplasm] + Glycolate [cytoplasm]

65. Glycerol transport via channel (periplasm)
   Glycerol [cytoplasm] <=> Glycerol [periplasm]

66. H2O transport via diffusion (periplasm)
   H2O [periplasm] <=> H2O [cytoplasm]
   Genes: G_CUJ95778__46__1 [CUJ95778.1]

67. L-glutamine transport via ABC system (periplasm), EC 3.6.3.21
   ATP [cytoplasm] + L-Glutamine [periplasm] + H2O [cytoplasm] => H+ [cytoplasm] + ADP [cytoplasm] + Phosphate [cytoplasm] + L-Glutamine [cytoplasm]
   Genes: G_CUK09030__46__1 [CUK09030.1] and G_CUK09036__46__1 [CUK09036.1] and G_CUK09024__46__1 [CUK09024.1]

68. L-glutamate transport via ABC system (periplasm), EC 3.6.3.21
   ATP [cytoplasm] + H2O [cytoplasm] + L-Glutamate [periplasm] => H+ [cytoplasm] + ADP [cytoplasm] + Phosphate [cytoplasm] + L-Glutamate [cytoplasm]
   Genes: G_CUK22288__46__1 [CUK22288.1] and G_CUK22298__46__1 [CUK22298.1] and G_CUK22293__46__1 [CUK22293.1] and G_CUK22284__46__1 [CUK22284.1]

69. 4-aminobutyrate/glutamate antiport (periplasm)
   4-Aminobutanoate [cytoplasm] + L-Glutamate [periplasm] <=> 4-Aminobutanoate [periplasm] + L-Glutamate [cytoplasm]
   Genes: G_CUK19195__46__1 [CUK19195.1]

70. 4-aminobutyrate transport in via proton symport (periplasm)
   H+ [periplasm] + 4-Aminobutanoate [periplasm] => H+ [cytoplasm] + 4-Aminobutanoate [cytoplasm]
   Genes: G_CUK04263__46__1 [CUK04263.1]

71. L-glutamate transport via proton symport, reversible (periplasm)
   H+ [periplasm] + L-Glutamate [periplasm] <=> H+ [cytoplasm] + L-Glutamate [cytoplasm]
   Genes: G_CUK23076__46__1 [CUK23076.1]

72. L-histidine transport via ABC system (periplasm), EC 3.6.3.21
   L-Histidine [periplasm] + ATP [cytoplasm] + H2O [cytoplasm] => H+ [cytoplasm] + ADP [cytoplasm] + Phosphate [cytoplasm] + L-Histidine [cytoplasm]
   Genes: (G_CUJ95375__46__1 [CUJ95375.1] and G_CUK19176__46__1 [CUK19176.1]) or G_CUK19179__46__1 [CUK19179.1] or G_CUK19172__46__1 [CUK19172.1]

73. Na+/glutamate symport (periplasm)
   Sodium [periplasm] + L-Glutamate [periplasm] => L-Glutamate [cytoplasm] + Sodium [cytoplasm]
   Genes: G_CUK12327__46__1 [CUK12327.1]

74. Glyceraldehyde facilitated diffusion (periplasm)
   D-Glyceraldehyde [periplasm] <=> D-Glyceraldehyde [cytoplasm]
   Genes: G_CUJ95778__46__1 [CUJ95778.1]

75. D-galacturonate transport via proton symport, reversible (periplasm)
   H+ [periplasm] + D-Galacturonate [periplasm] <=> H+ [cytoplasm] + D-Galacturonate [cytoplasm]
   Genes: G_CUJ92557__46__1 [CUJ92557.1] or G_CUJ91285__46__1 [CUJ91285.1]

76. D-gluconate transport via proton symport, reversible (periplasm)
   H+ [periplasm] + D-Gluconate [periplasm] <=> H+ [cytoplasm] + D-Gluconate [cytoplasm]
   Genes: G_CUK10803__46__1 [CUK10803.1]

77. Urea transport via facilitate diffusion (periplasm)
   Urea [periplasm] <=> Urea [cytoplasm]
   Genes: G_CUK15495__46__1 [CUK15495.1]

78. Xanthine transport in via proton symport (periplasm)
   H+ [periplasm] + Xanthine [periplasm] => H+ [cytoplasm] + Xanthine [cytoplasm]
   Genes: G_CUJ92626__46__1 [CUJ92626.1]

79. D-glucuronate transport via proton symport, reversible (periplasm)
   H+ [periplasm] + D-Glucuronate [periplasm] <=> H+ [cytoplasm] + D-Glucuronate [cytoplasm]
   Genes: G_CUK03274__46__1 [CUK03274.1]

80. Guanine transport in via proton symport (periplasm)
   H+ [periplasm] + Guanine [periplasm] => H+ [cytoplasm] + Guanine [cytoplasm]
   Genes: G_CUJ92626__46__1 [CUJ92626.1]

81. Aerobactin transport via ABC system (periplasm)
   ATP [cytoplasm] + Aerobactin [periplasm] + H2O [cytoplasm] => H+ [cytoplasm] + ADP [cytoplasm] + Phosphate [cytoplasm] + Aerobactin [cytoplasm]
   Genes: G_CUK19261__46__1 [CUK19261.1] or G_CUK06084__46__1 [CUK06084.1]

82. H2s transport (periplasm)
   Hydrogen sulfide [cytoplasm] => Hydrogen sulfide [periplasm]
   Genes: none (spontaneous)

83. L-homoserineserine efflux via proton symport
   H+ [periplasm] + L-Homoserine [cytoplasm] => H+ [cytoplasm] + L-Homoserine [periplasm]
   Genes: G_CUK00228__46__1 [CUK00228.1] or G_CUK11394__46__1 [CUK11394.1] or G_CUK11094__46__1 [CUK11094.1] or G_CUK10886__46__1 [CUK10886.1] or G_CUK12208__46__1 [CUK12208.1] or G_CUJ97809__46__1 [CUJ97809.1] or G_CUJ93845__46__1 [CUJ93845.1] or G_CUK22867__46__1 [CUK22867.1] or G_CUK00228__46__1 [CUK00228.1] or G_CUK00705__46__1 [CUK00705.1] or G_CUK00705__46__1 [CUK00705.1]

84. O-Acetyl-L-serine export via facilitated transport
   O-Acetyl-L-serine [cytoplasm] => O-Acetyl-L-serine [periplasm]
   Genes: G_CUK12208__46__1 [CUK12208.1] or G_CUK22273__46__1 [CUK22273.1]

85. Phosphatidylglycerol transport via ABC system (n-C16:1, periplasm)
   Phosphatidylglycerol (dihexadec-9-enoyl, n-C16:1) [cytoplasm] + ATP [cytoplasm] + H2O [cytoplasm] => H+ [cytoplasm] + ADP [cytoplasm] + Phosphate [cytoplasm] + Phosphatidylglycerol (dihexadec-9-enoyl, n-C16:1) [periplasm]
   Genes: G_CUJ87702__46__1 [CUJ87702.1]

86. Phosphatidylglycerophosphate transport via ABC system (n-C12:0, periplasm)
   ATP [cytoplasm] + H2O [cytoplasm] + Phosphatidylglycerophosphate (didodecanoyl, n-C12:0) [cytoplasm] => H+ [cytoplasm] + ADP [cytoplasm] + Phosphate [cytoplasm] + Phosphatidylglycerophosphate (didodecanoyl, n-C12:0) [periplasm]
   Genes: G_CUJ87702__46__1 [CUJ87702.1]

87. Phosphatidylglycerophosphate transport via ABC system (n-C16:1, periplasm)
   ATP [cytoplasm] + Phosphatidylglycerophosphate (dihexadec-9-enoyl, n-C16:1) [cytoplasm] + H2O [cytoplasm] => H+ [cytoplasm] + ADP [cytoplasm] + Phosphate [cytoplasm] + Phosphatidylglycerophosphate (dihexadec-9-enoyl, n-C16:1) [periplasm]
   Genes: G_CUJ87702__46__1 [CUJ87702.1]

88. Phosphatidylglycerophosphate transport via ABC system (n-C18:1, periplasm)
   ATP [cytoplasm] + H2O [cytoplasm] + Phosphatidylglycerophosphate (dioctadec-11-enoyl, n-C18:1) [cytoplasm] => H+ [cytoplasm] + ADP [cytoplasm] + Phosphate [cytoplasm] + Phosphatidylglycerophosphate (dioctadec-11-enoyl, n-C18:1) [periplasm]
   Genes: G_CUJ87702__46__1 [CUJ87702.1]

89. Phosphatidate transport via ABC system (n-C12:0, periplasm)
   ATP [cytoplasm] + H2O [cytoplasm] + 1,2-didodecanoyl-sn-glycerol 3-phosphate [cytoplasm] => H+ [cytoplasm] + ADP [cytoplasm] + Phosphate [cytoplasm] + 1,2-didodecanoyl-sn-glycerol 3-phosphate [periplasm]
   Genes: G_CUJ87702__46__1 [CUJ87702.1]

90. Phosphatidate transport via ABC system (n-C16:0, periplasm)
   1,2-dihexadecanoyl-sn-glycerol 3-phosphate [cytoplasm] + ATP [cytoplasm] + H2O [cytoplasm] => H+ [cytoplasm] + ADP [cytoplasm] + Phosphate [cytoplasm] + 1,2-dihexadecanoyl-sn-glycerol 3-phosphate [periplasm]
   Genes: G_CUJ87702__46__1 [CUJ87702.1]

91. Hexanoate transport via proton symport, reversible (periplasm)
   H+ [periplasm] + Hexanoate (n-C6:0) [periplasm] <=> H+ [cytoplasm] + Hexanoate (n-C6:0) [cytoplasm]
   Genes: G_CUJ99892__46__1 [CUJ99892.1]

92. Sn-glycerol-3-phosphoethanolamine transport via ABC system (periplasm)
   Sn-Glycero-3-phosphoethanolamine [periplasm] + ATP [cytoplasm] + H2O [cytoplasm] => H+ [cytoplasm] + ADP [cytoplasm] + Phosphate [cytoplasm] + Sn-Glycero-3-phosphoethanolamine [cytoplasm]
   Genes: (G_CUK11012__46__1 [CUK11012.1] or G_CUK20701__46__1 [CUK20701.1]) and (G_CUK11003__46__1 [CUK11003.1] or G_CUK09457__46__1 [CUK09457.1]) and G_CUK09465__46__1 [CUK09465.1] and G_CUK09477__46__1 [CUK09477.1]

93. Sn-glycerol-3-phosphocholine transport via ABC system (periplasm)
   ATP [cytoplasm] + Sn-Glycero-3-phosphocholine [periplasm] + H2O [cytoplasm] => H+ [cytoplasm] + Sn-Glycero-3-phosphocholine [cytoplasm] + ADP [cytoplasm] + Phosphate [cytoplasm]
   Genes: (G_CUK11012__46__1 [CUK11012.1] or G_CUK20701__46__1 [CUK20701.1]) and (G_CUK11003__46__1 [CUK11003.1] or G_CUK09457__46__1 [CUK09457.1]) and G_CUK09465__46__1 [CUK09465.1] and G_CUK09477__46__1 [CUK09477.1]

94. Phosphatidate transport via ABC system (n-C18:1, periplasm)
   1,2-dioctadec-11-enoyl-sn-glycerol 3-phosphate [cytoplasm] + ATP [cytoplasm] + H2O [cytoplasm] => H+ [cytoplasm] + ADP [cytoplasm] + Phosphate [cytoplasm] + 1,2-dioctadec-11-enoyl-sn-glycerol 3-phosphate [periplasm]
   Genes: G_CUJ87702__46__1 [CUJ87702.1]

95. Phosphatidylglycerol transport via ABC system (n-C16:0, periplasm)
   ATP [cytoplasm] + Phosphatidylglycerol (dihexadecanoyl, n-C16:0) [cytoplasm] + H2O [cytoplasm] => H+ [cytoplasm] + ADP [cytoplasm] + Phosphate [cytoplasm] + Phosphatidylglycerol (dihexadecanoyl, n-C16:0) [periplasm]
   Genes: G_CUJ87702__46__1 [CUJ87702.1]

96. Phosphatidylglycerophosphate transport via ABC system (n-C14:0, periplasm)
   ATP [cytoplasm] + Phosphatidylglycerophosphate (ditetradecanoyl, n-C14:0) [cytoplasm] + H2O [cytoplasm] => H+ [cytoplasm] + ADP [cytoplasm] + Phosphate [cytoplasm] + Phosphatidylglycerophosphate (ditetradecanoyl, n-C14:0) [periplasm]
   Genes: G_CUJ87702__46__1 [CUJ87702.1]

97. Hydrogen transport diffusion (periplasm)
   Hydrogen [periplasm] <=> Hydrogen [cytoplasm]
   Genes: none (spontaneous)

98. KDO(2)-lipid IV A transport via ABC system (periplasm)
   ATP [cytoplasm] + H2O [cytoplasm] + KDO(2)-lipid IV(A) [cytoplasm] => H+ [cytoplasm] + ADP [cytoplasm] + Phosphate [cytoplasm] + KDO(2)-lipid IV(A) [periplasm]
   Genes: G_CUJ87702__46__1 [CUJ87702.1]

99. Phosphatidylethanolamine transport via ABC system (n-C14:1, periplasm)
   ATP [cytoplasm] + Phosphatidylethanolamine (ditetradec-7-enoyl, n-C14:1) [cytoplasm] + H2O [cytoplasm] => H+ [cytoplasm] + ADP [cytoplasm] + Phosphate [cytoplasm] + Phosphatidylethanolamine (ditetradec-7-enoyl, n-C14:1) [periplasm]
   Genes: G_CUJ87702__46__1 [CUJ87702.1]

100. Phosphatidylethanolamine transport via ABC system (n-C16:0, periplasm)
   ATP [cytoplasm] + Phosphatidylethanolamine (dihexadecanoyl, n-C16:0) [cytoplasm] + H2O [cytoplasm] => H+ [cytoplasm] + ADP [cytoplasm] + Phosphate [cytoplasm] + Phosphatidylethanolamine (dihexadecanoyl, n-C16:0) [periplasm]
   Genes: G_CUJ87702__46__1 [CUJ87702.1]

101. Phosphatidylethanolamine transport via ABC system (n-C16:1, periplasm)
   ATP [cytoplasm] + H2O [cytoplasm] + Phosphatidylethanolamine (dihexadec-9enoyl, n-C16:1) [cytoplasm] => H+ [cytoplasm] + ADP [cytoplasm] + Phosphate [cytoplasm] + Phosphatidylethanolamine (dihexadec-9enoyl, n-C16:1) [periplasm]
   Genes: G_CUJ87702__46__1 [CUJ87702.1]

102. Phosphatidylglycerol transport via ABC system (n-C14:0, periplasm)
   ATP [cytoplasm] + H2O [cytoplasm] + Phosphatidylglycerol (ditetradecanoyl, n-C14:0) [cytoplasm] => H+ [cytoplasm] + ADP [cytoplasm] + Phosphate [cytoplasm] + Phosphatidylglycerol (ditetradecanoyl, n-C14:0) [periplasm]
   Genes: G_CUJ87702__46__1 [CUJ87702.1]

103. Phosphatidylglycerol transport via ABC system (n-C14:1, periplasm)
   ATP [cytoplasm] + H2O [cytoplasm] + Phosphatidylglycerol (ditetradec-7-enoyl, n-C14:1) [cytoplasm] => H+ [cytoplasm] + Phosphatidylglycerol (ditetradec-7-enoyl, n-C14:1) [periplasm] + ADP [cytoplasm] + Phosphate [cytoplasm]
   Genes: G_CUJ87702__46__1 [CUJ87702.1]

104. Phosphatidylglycerol transport via ABC system (n-C18:0, periplasm)
   ATP [cytoplasm] + Phosphatidylglycerol (dioctadecanoyl, n-C18:0) [cytoplasm] + H2O [cytoplasm] => H+ [cytoplasm] + ADP [cytoplasm] + Phosphate [cytoplasm] + Phosphatidylglycerol (dioctadecanoyl, n-C18:0) [periplasm]
   Genes: G_CUJ87702__46__1 [CUJ87702.1]

105. Phosphatidylglycerol transport via ABC system (n-C18:1, periplasm)
   ATP [cytoplasm] + H2O [cytoplasm] + Phosphatidylglycerol (dioctadec-11-enoyl, n-C18:1) [cytoplasm] => H+ [cytoplasm] + ADP [cytoplasm] + Phosphate [cytoplasm] + Phosphatidylglycerol (dioctadec-11-enoyl, n-C18:1) [periplasm]
   Genes: G_CUJ87702__46__1 [CUJ87702.1]

106. Phosphatidylglycerophosphate transport via ABC system (n-C14:1, periplasm)
   Phosphatidylglycerophosphate (ditetradec-7-enoyl, n-C14:1) [cytoplasm] + ATP [cytoplasm] + H2O [cytoplasm] => H+ [cytoplasm] + ADP [cytoplasm] + Phosphate [cytoplasm] + Phosphatidylglycerophosphate (ditetradec-7-enoyl, n-C14:1) [periplasm]
   Genes: G_CUJ87702__46__1 [CUJ87702.1]

107. Phosphatidylglycerophosphate transport via ABC system (n-C16:0, periplasm)
   ATP [cytoplasm] + Phosphatidylglycerophosphate (dihexadecanoyl, n-C16:0) [cytoplasm] + H2O [cytoplasm] => H+ [cytoplasm] + Phosphatidylglycerophosphate (dihexadecanoyl, n-C16:0) [periplasm] + ADP [cytoplasm] + Phosphate [cytoplasm]
   Genes: G_CUJ87702__46__1 [CUJ87702.1]

108. Phosphatidylglycerophosphate transport via ABC system (n-C18:0, periplasm)
   ATP [cytoplasm] + H2O [cytoplasm] + Phosphatidylglycerophosphate (dioctadecanoyl, n-C18:0) [cytoplasm] => H+ [cytoplasm] + ADP [cytoplasm] + Phosphate [cytoplasm] + Phosphatidylglycerophosphate (dioctadecanoyl, n-C18:0) [periplasm]
   Genes: G_CUJ90906__46__1 [CUJ90906.1]

109. Phosphatidate transport via ABC system (n-C14:0, periplasm)
   1,2-ditetradecanoyl-sn-glycerol 3-phosphate [cytoplasm] + ATP [cytoplasm] + H2O [cytoplasm] => H+ [cytoplasm] + ADP [cytoplasm] + Phosphate [cytoplasm] + 1,2-ditetradecanoyl-sn-glycerol 3-phosphate [periplasm]
   Genes: G_CUJ87702__46__1 [CUJ87702.1]

110. Phosphatidylglycerol transport via ABC system (n-C12:0, periplasm)
   Phosphatidylglycerol (didodecanoyl, n-C12:0) [cytoplasm] + ATP [cytoplasm] + H2O [cytoplasm] => H+ [cytoplasm] + ADP [cytoplasm] + Phosphate [cytoplasm] + Phosphatidylglycerol (didodecanoyl, n-C12:0) [periplasm]
   Genes: G_CUJ87702__46__1 [CUJ87702.1]

111. Phosphatidylethanolamine transport via ABC system (n-C14:0, periplasm)
   ATP [cytoplasm] + H2O [cytoplasm] + Phosphatidylethanolamine (ditetradecanoyl, n-C14:0) [cytoplasm] => H+ [cytoplasm] + Phosphatidylethanolamine (ditetradecanoyl, n-C14:0) [periplasm] + ADP [cytoplasm] + Phosphate [cytoplasm]
   Genes: G_CUJ87702__46__1 [CUJ87702.1]

112. Phosphatidate transport via ABC system (n-C14:1, periplasm)
   1,2-ditetradec-7-enoyl-sn-glycerol 3-phosphate [cytoplasm] + ATP [cytoplasm] + H2O [cytoplasm] => H+ [cytoplasm] + ADP [cytoplasm] + Phosphate [cytoplasm] + 1,2-ditetradec-7-enoyl-sn-glycerol 3-phosphate [periplasm]
   Genes: G_CUJ87702__46__1 [CUJ87702.1]

113. Phosphatidate transport via ABC system (n-C16:1, periplasm)
   ATP [cytoplasm] + 1,2-dihexadec-9-enoyl-sn-glycerol 3-phosphate [cytoplasm] + H2O [cytoplasm] => H+ [cytoplasm] + ADP [cytoplasm] + Phosphate [cytoplasm] + 1,2-dihexadec-9-enoyl-sn-glycerol 3-phosphate [periplasm]
   Genes: G_CUJ87702__46__1 [CUJ87702.1]

114. Phosphatidate transport via ABC system (n-C18:0, periplasm)
   ATP [cytoplasm] + H2O [cytoplasm] + 1,2-dioctadecanoyl-sn-glycerol 3-phosphate [cytoplasm] => H+ [cytoplasm] + ADP [cytoplasm] + Phosphate [cytoplasm] + 1,2-dioctadecanoyl-sn-glycerol 3-phosphate [periplasm]
   Genes: G_CUJ87702__46__1 [CUJ87702.1]

115. Phosphatidylethanolamine transport via ABC system (n-C12:0, periplasm)
   ATP [cytoplasm] + Phosphatidylethanolamine (didodecanoyl, n-C12:0) [cytoplasm] + H2O [cytoplasm] => H+ [cytoplasm] + Phosphatidylethanolamine (didodecanoyl, n-C12:0) [periplasm] + ADP [cytoplasm] + Phosphate [cytoplasm]
   Genes: G_CUJ87702__46__1 [CUJ87702.1]

116. Phosphatidylethanolamine transport via ABC system (n-C18:0, periplasm)
   ATP [cytoplasm] + H2O [cytoplasm] + Phosphatidylethanolamine (dioctadecanoyl, n-C18:0) [cytoplasm] => H+ [cytoplasm] + ADP [cytoplasm] + Phosphate [cytoplasm] + Phosphatidylethanolamine (dioctadecanoyl, n-C18:0) [periplasm]
   Genes: G_CUJ87702__46__1 [CUJ87702.1]

117. Phosphatidylethanolamine transport via ABC system (n-C18:1, periplasm)
   ATP [cytoplasm] + Phosphatidylethanolamine (dioctadec-11-enoyl, n-C18:1) [cytoplasm] + H2O [cytoplasm] => H+ [cytoplasm] + ADP [cytoplasm] + Phosphate [cytoplasm] + Phosphatidylethanolamine (dioctadec-11-enoyl, n-C18:1) [periplasm]
   Genes: G_CUJ87702__46__1 [CUJ87702.1]

118. Thiol:disulfide reductase (DsbG)
   Fused thiol:disulfide interchange protein (reduced) [cytoplasm] + Periplasmic disulfide isomerase/thiol-disulphide oxidase (oxidized) [periplasm] => Fused thiol:disulfide interchange protein (oxidized) [cytoplasm] + Periplasmic disulfide isomerase/thiol-disulphide oxidase (reduced) [periplasm]
   Genes: G_CUJ90408__46__1 [CUJ90408.1] or G_CUK02369__46__1 [CUK02369.1]

119. 5-Dehydro-D-gluconate transport via proton symport, reversible (periplasm)
   H+ [periplasm] + 5-Dehydro-D-gluconate [periplasm] <=> H+ [cytoplasm] + 5-Dehydro-D-gluconate [cytoplasm]
   Genes: G_CUK10803__46__1 [CUK10803.1]

120. L-alanine transport in via sodium symport (periplasm)
   Sodium [periplasm] + L-Alanine [periplasm] => L-Alanine [cytoplasm] + Sodium [cytoplasm]

121. Na+/Propionate symporter (periplasm)
   Sodium [periplasm] + Propionate (n-C3:0) [periplasm] => Propionate (n-C3:0) [cytoplasm] + Sodium [cytoplasm]
   Genes: G_CUJ95212__46__1 [CUJ95212.1]

122. D-Malate transport via proton symport (2 H) (periplasm)
   2 H+ [periplasm] + D-Malate [periplasm] => 2 H+ [cytoplasm] + D-Malate [cytoplasm]
   Genes: G_CUK23076__46__1 [CUK23076.1]

123. Fructoselysine transport via proton symport (periplasm)
   H+ [periplasm] + Fructoselysine [periplasm] => H+ [cytoplasm] + Fructoselysine [cytoplasm]
   Genes: G_CUK09122__46__1 [CUK09122.1]

124. Psicoselysine transport via proton symport (periplasm)
   H+ [periplasm] + Psicoselysine [periplasm] => H+ [cytoplasm] + Psicoselysine [cytoplasm]
   Genes: G_CUK09122__46__1 [CUK09122.1]

125. Methanol reversible transport via diffusion (periplasm)
   Methanol [periplasm] <=> Methanol [cytoplasm]
   Genes: none (spontaneous)

126. Ethanol reversible transport via diffusion (periplasm)
   Ethanol [periplasm] <=> Ethanol [cytoplasm]
   Genes: none (spontaneous)